Murein Recycling in Escherichia coli str. K-12 substr. MG1655
Subsystem of iJO1366 (opencobra/m_model_collection), a genome-scale metabolic model of Escherichia coli str. K-12 substr. MG1655. It holds 38 reactions and 29 genes.
The model file names no subsystems; reactions are grouped by the subsystem or pathway that their identifiers have in BiGG, VMH, KEGG or MetaCyc, so a group may be only a fragment of its pathway.

1. D-alanine-D-alanine dipeptidase, EC 3.4.13.22
   H2O + D-Alanyl-D-alanine -> 2 D-Alanine  (cytoplasm)
   Genes: ddpX

2. murein D,D-endopeptidase (murein3px4p) (periplasm)
   two disacharide linked murein units, tripeptide crosslinked tetrapeptide (A2pm->D-ala) (middle of chain) + H2O -> two linked disacharide tetrapeptide and tripeptide murein units (uncrosslinked, middle of chain)  (periplasm)
   Genes: dacB or mepA or pbpG

3. murein lytic transglycosylase (murein4p3p) (periplasm)
   two linked disacharide tetrapeptide and tripeptide murein units (uncrosslinked, middle of chain) -> N-Acetyl-D-glucosamine(anhydrous)N-Acetylmuramyl-tripeptide + N-Acetyl-D-glucosamine(anhydrous)N-Acetylmuramyl-tetrapeptide  (periplasm)
   Genes: emtA or mltF or mltC or slt or mltA or mltB

4. N-Acetyl-D-glucosamine(anhydrous)N-Acetylmuramyl-tripeptide amidase (periplasm)
   H2O + N-Acetyl-D-glucosamine(anhydrous)N-Acetylmuramyl-tripeptide -> N-Acetyl-D-glucosamine(anhydrous)N-Acetylmuramic acid + L-alanine-D-glutamate-meso-2,6-diaminoheptanedioate  (periplasm)
   Genes: amiA or amiC or amiB

5. tripeptide (LalaDgluMdap) transport via ABC system (periplasm)
   H2O [cytoplasm] + L-alanine-D-glutamate-meso-2,6-diaminoheptanedioate [periplasm] + ATP [cytoplasm] -> L-alanine-D-glutamate-meso-2,6-diaminoheptanedioate [cytoplasm] + Phosphate [cytoplasm] + H+ [cytoplasm] + ADP [cytoplasm]
   Genes: mppA and oppB and oppC and oppD and oppF

6. L-alanyl-gamma-D-glutamyl-meso-diaminopimelate hydrolase
   H2O + L-alanine-D-glutamate-meso-2,6-diaminoheptanedioate -> L-alanine-D-glutamate + meso-2,6-Diaminoheptanedioate  (cytoplasm)
   Genes: mpaA

7. L-alanyl-gamma-glutamate epimerase, EC 5.1.1.20
   L-alanine-D-glutamate <-> L-alanine-L-glutamate  (cytoplasm)
   Genes: ycjG

8. L-alanyl-gamma-L-glutamate peptidase, EC 3.4.13.18
   H2O + L-alanine-L-glutamate -> L-Glutamate + L-Alanine  (cytoplasm)
   Genes: pepD

9. UDP-N-acetylmuramate:L-alanyl-gamma-D-glutamyl-meso-diaminopimelate ligase
   L-alanine-D-glutamate-meso-2,6-diaminoheptanedioate + ATP + UDP-N-acetylmuramate -> Phosphate + H+ + ADP + UDP-N-acetylmuramoyl-L-alanyl-D-gamma-glutamyl-meso-2,6-diaminopimelate  (cytoplasm)
   Genes: mpl

10. GlcNAc-anhMurNAc transport in via proton symport (periplasm)
   H+ [periplasm] + N-Acetyl-D-glucosamine(anhydrous)N-Acetylmuramic acid [periplasm] -> N-Acetyl-D-glucosamine(anhydrous)N-Acetylmuramic acid [cytoplasm] + H+ [cytoplasm]
   Genes: ampG

11. N-Acetyl-D-glucosamine(anhydrous)N-Acetylmuramyl beta -1,4-N-acetylglucosaminidase
   N-Acetyl-D-glucosamine(anhydrous)N-Acetylmuramic acid + H2O -> N-Acetyl-D-glucosamine + 1,6-anhydrous-N-Acetylmuramate  (cytoplasm)
   Genes: nagZ

12. N-acetylglucosamine kinase, EC 2.7.1.59
   ATP + N-Acetyl-D-glucosamine -> H+ + ADP + N-Acetyl-D-glucosamine 6-phosphate  (cytoplasm)
   Genes: nagK

13. 1,6-anhydrous-N-Acetylmuramate kinase
   H2O + ATP + 1,6-anhydrous-N-Acetylmuramate -> N-acetylmuramate 6-phosphate + H+ + ADP  (cytoplasm)
   Genes: anmK

14. GlcNAc-anhMurNAc tripeptide transport in via proton symport (periplasm)
   H+ [periplasm] + N-Acetyl-D-glucosamine(anhydrous)N-Acetylmuramyl-tripeptide [periplasm] -> H+ [cytoplasm] + N-Acetyl-D-glucosamine(anhydrous)N-Acetylmuramyl-tripeptide [cytoplasm]
   Genes: ampG

15. N-Acetyl-D-glucosamine(anhydrous)N-Acetylmuramyl-tripeptide amidase
   H2O + N-Acetyl-D-glucosamine(anhydrous)N-Acetylmuramyl-tripeptide -> N-Acetyl-D-glucosamine(anhydrous)N-Acetylmuramic acid + L-alanine-D-glutamate-meso-2,6-diaminoheptanedioate  (cytoplasm)
   Genes: ampD

16. N-Acetyl-D-glucosamine(anhydrous)N-Acetylmuramyl-tripeptide beta -1,4-N-acetylglucosaminidase
   H2O + N-Acetyl-D-glucosamine(anhydrous)N-Acetylmuramyl-tripeptide -> 1,6-anhydrous-N-Acetylmuramyl-tripeptide + N-Acetyl-D-glucosamine  (cytoplasm)
   Genes: nagZ

17. anhydrous-N-Acetylmuramyl-tripeptide amidase
   H2O + 1,6-anhydrous-N-Acetylmuramyl-tripeptide -> L-alanine-D-glutamate-meso-2,6-diaminoheptanedioate + 1,6-anhydrous-N-Acetylmuramate  (cytoplasm)
   Genes: ampD

18. N-Acetyl-D-glucosamine(anhydrous)N-Acetylmuramyl-tetrapeptide amidase (periplasm)
   H2O + N-Acetyl-D-glucosamine(anhydrous)N-Acetylmuramyl-tetrapeptide -> N-Acetyl-D-glucosamine(anhydrous)N-Acetylmuramic acid + L-alanine-D-glutamate-meso-2,6-diaminoheptanedioate-D-alanine  (periplasm)
   Genes: amiA or amiC or amiB

19. tetrapeptide L,D-carboxypeptidase (periplasm)
   H2O + L-alanine-D-glutamate-meso-2,6-diaminoheptanedioate-D-alanine -> D-Alanine + L-alanine-D-glutamate-meso-2,6-diaminoheptanedioate  (periplasm)

20. tetrapeptide (LalaDgluMdapDala) transport via ABC system (periplasm)
   H2O [cytoplasm] + ATP [cytoplasm] + L-alanine-D-glutamate-meso-2,6-diaminoheptanedioate-D-alanine [periplasm] -> L-alanine-D-glutamate-meso-2,6-diaminoheptanedioate-D-alanine [cytoplasm] + H+ [cytoplasm] + ADP [cytoplasm] + Phosphate [cytoplasm]
   Genes: oppA and oppB and oppC and oppD and oppF

21. tetrapeptide L,D-carboxypeptidase
   H2O + L-alanine-D-glutamate-meso-2,6-diaminoheptanedioate-D-alanine -> L-alanine-D-glutamate-meso-2,6-diaminoheptanedioate + D-Alanine  (cytoplasm)
   Genes: ldcA

22. UDP-N-acetylmuramate:L-alanyl-gamma-D-glutamyl-meso-diaminopimelate-D-alanine ligase
   L-alanine-D-glutamate-meso-2,6-diaminoheptanedioate-D-alanine + ATP + UDP-N-acetylmuramate -> UDP-N-acetylmuramoyl-L-alanyl-D-gamma-glutamyl-meso-2,6-diaminopimelate-D-alanine + H+ + ADP + Phosphate  (cytoplasm)
   Genes: mpl

23. UDP-N-acetylmuramoyl-L-alanyl-D-gamma-glutamyl-meso-2,6-diaminopimelate-D-alanine L,D-carboxypeptidase
   H2O + UDP-N-acetylmuramoyl-L-alanyl-D-gamma-glutamyl-meso-2,6-diaminopimelate-D-alanine -> UDP-N-acetylmuramoyl-L-alanyl-D-gamma-glutamyl-meso-2,6-diaminopimelate + D-Alanine  (cytoplasm)
   Genes: ldcA

24. N-Acetyl-D-glucosamine(anhydrous)N-Acetylmuramyl-tetrapeptide L,D-carboxypeptidase (periplasmic)
   H2O + N-Acetyl-D-glucosamine(anhydrous)N-Acetylmuramyl-tetrapeptide -> D-Alanine + N-Acetyl-D-glucosamine(anhydrous)N-Acetylmuramyl-tripeptide  (periplasm)

25. GlcNAc-anhMurNAc tetrapeptide transport in via proton symport (periplasm)
   H+ [periplasm] + N-Acetyl-D-glucosamine(anhydrous)N-Acetylmuramyl-tetrapeptide [periplasm] -> H+ [cytoplasm] + N-Acetyl-D-glucosamine(anhydrous)N-Acetylmuramyl-tetrapeptide [cytoplasm]
   Genes: ampG

26. N-Acetyl-D-glucosamine(anhydrous)N-Acetylmuramyl-tetrapeptide amidase
   H2O + N-Acetyl-D-glucosamine(anhydrous)N-Acetylmuramyl-tetrapeptide -> N-Acetyl-D-glucosamine(anhydrous)N-Acetylmuramic acid + L-alanine-D-glutamate-meso-2,6-diaminoheptanedioate-D-alanine  (cytoplasm)
   Genes: ampD

27. N-Acetyl-D-glucosamine(anhydrous)N-Acetylmuramyl-tetrapeptide L,D-carboxypeptidase
   H2O + N-Acetyl-D-glucosamine(anhydrous)N-Acetylmuramyl-tetrapeptide -> D-Alanine + N-Acetyl-D-glucosamine(anhydrous)N-Acetylmuramyl-tripeptide  (cytoplasm)
   Genes: ldcA

28. N-Acetyl-D-glucosamine(anhydrous)N-Acetylmuramyl-tetrapeptide beta -1,4-N-acetylglucosaminidase
   H2O + N-Acetyl-D-glucosamine(anhydrous)N-Acetylmuramyl-tetrapeptide -> 1,6-anhydrous-N-Acetylmuramyl-tetrapeptide + N-Acetyl-D-glucosamine  (cytoplasm)
   Genes: nagZ

29. anhydrous-N-Acetylmuramyl-tetrapeptide amidase
   H2O + 1,6-anhydrous-N-Acetylmuramyl-tetrapeptide -> L-alanine-D-glutamate-meso-2,6-diaminoheptanedioate-D-alanine + 1,6-anhydrous-N-Acetylmuramate  (cytoplasm)
   Genes: ampD

30. anhydrous-N-Acetylmuramyl-tetrapeptide L,D-carboxypeptidase
   1,6-anhydrous-N-Acetylmuramyl-tetrapeptide + H2O -> D-Alanine + 1,6-anhydrous-N-Acetylmuramyl-tripeptide  (cytoplasm)
   Genes: ldcA

31. murein D,D-endopeptidase (murein5px4p) (periplasm)
   H2O + two disacharide linked murein units, pentapeptide crosslinked tetrapeptide (A2pm->D-ala) (middle of chain) -> two linked disacharide pentapeptide and tetrapeptide murein units (uncrosslinked, middle of chain)  (periplasm)
   Genes: dacB or mepA or pbpG

32. murein D,D-endopeptidase (murein4px4px4p) (periplasm)
   H2O + three disacharide linked murein units (tetrapeptide crosslinked tetrapeptide (A2pm->D-ala) & tetrapeptide corsslinked tetrapeptide (A2pm->D-ala)) (middle of chain) -> three disacharide linked murein units (tetrapeptide crosslinked tetrapeptide (A2pm->D-ala), one uncrosslinked tetrapaptide) (middle of chain)  (periplasm)
   Genes: dacB or mepA or pbpG

33. murein lytic transglycosylase (murein4px4p4p) (periplasm)
   three disacharide linked murein units (tetrapeptide crosslinked tetrapeptide (A2pm->D-ala), one uncrosslinked tetrapaptide) (middle of chain) -> two disacharide linked murein units, tetrapeptide corsslinked tetrapeptide (A2pm->D-ala) (middle of chain) + N-Acetyl-D-glucosamine(anhydrous)N-Acetylmuramyl-tetrapeptide  (periplasm)
   Genes: mltB or emtA or mltC or mltF or slt or mltA

34. murein D,D-endopeptidase (murein4px4p) (periplasm)
   two disacharide linked murein units, tetrapeptide corsslinked tetrapeptide (A2pm->D-ala) (middle of chain) + H2O -> two linked disacharide tetrapeptide murein units (uncrosslinked, middle of chain)  (periplasm)
   Genes: dacB or mepA or pbpG

35. murein lytic transglycosylase (murein4p4p) (periplasm)
   two linked disacharide tetrapeptide murein units (uncrosslinked, middle of chain) -> 2 N-Acetyl-D-glucosamine(anhydrous)N-Acetylmuramyl-tetrapeptide  (periplasm)
   Genes: mltF or mltC or slt or mltA or mltB or emtA

36. murein L,D-endopeptidase (murein3px3p) (periplasm)
   two disacharide linked murein units, tripeptide crosslinked tripeptide (A2pm->A2pm) (middle of chain) + H2O -> two linked disacharide tripeptide murein units (uncrosslinked, middle of chain)  (periplasm)

37. murein lytic transglycosylase (murein3p3p) (periplasm)
   two linked disacharide tripeptide murein units (uncrosslinked, middle of chain) -> 2 N-Acetyl-D-glucosamine(anhydrous)N-Acetylmuramyl-tripeptide  (periplasm)
   Genes: emtA or mltC or mltF or slt or mltA or mltB

38. murein L,D-endopeptidase (murein5px3p) (periplasm)
   H2O + two disacharide linked murein units, pentapeptide corsslinked tripeptide (A2pm->A2pm) (middle of chain) -> two linked disacharide pentapeptide and tripeptide murein units (uncrosslinked, middle of chain)  (periplasm)